A KEGG organism pathway
Organism: Burkholderia mallei SAVP1 (Prokaryotes > Bacteria > Betaproteobacteria > Burkholderia) (part 3 of 3)
Projected from a reference pathway through KEGG orthologs, so not all of it need apply to this organism.

Further reactions:
* alpha-D-Glucose <=> alpha-D-Glucose 6-phosphate. ATP + alpha-D-Glucose <=> ADP + alpha-D-Glucose 6-phosphate (R01786, EC 2.7.1.2). Catalysed by glucokinase: BMASAVP1_A0778.
* D-Glucose 1-phosphate <=> alpha-D-Glucose 6-phosphate (R00959, EC 5.4.2.2). Catalysed by phosphomannomutase / phosphoglucomutase: BMASAVP1_A0716.
* Butanoyl-CoA <=> Crotonoyl-CoA. Butanoyl-CoA + NAD+ <=> Crotonoyl-CoA + NADH + H+ (R01171, EC 1.3.1.44). Catalysed by enoyl-[acyl-carrier protein] reductase / trans-2-enoyl-CoA reductase (NAD+): BMASAVP1_A1410.
* myo-Inositol <=> 2,4,6/3,5-Pentahydroxycyclohexanone. myo-Inositol + NAD+ <=> 2,4,6/3,5-Pentahydroxycyclohexanone + NADH + H+ (R01183, EC 1.1.1.18). Catalysed by myo-inositol 2-dehydrogenase / D-chiro-inositol 1-dehydrogenase: BMASAVP1_A1449, BMASAVP1_A1451.
* 2,4,6/3,5-Pentahydroxycyclohexanone <=> 3D-3,5/4-Trihydroxycyclohexane-1,2-dione. 2,4,6/3,5-Pentahydroxycyclohexanone <=> 3D-3,5/4-Trihydroxycyclohexane-1,2-dione + H2O (R02782, EC 4.2.1.44). Catalysed by inosose dehydratase: BMASAVP1_A1442.
* 3D-3,5/4-Trihydroxycyclohexane-1,2-dione <=> 5-Deoxy-D-glucuronate. 3D-3,5/4-Trihydroxycyclohexane-1,2-dione + H2O <=> 5-Deoxy-D-glucuronate (R08603, EC 3.7.1.22). Catalysed by 3D-(3,5/4)-trihydroxycyclohexane-1,2-dione acylhydrolase (decyclizing): iolD (BMASAVP1_A1443).
* 5-Deoxy-D-glucuronate <=> 2-Deoxy-5-keto-D-gluconic acid (R08503, EC 5.3.1.30). Catalysed by 5-deoxy-glucuronate isomerase: iolB (BMASAVP1_A1441).
* 2-Deoxy-5-keto-D-gluconic acid <=> 2-Deoxy-5-keto-D-gluconic acid 6-phosphate. 2-Deoxy-5-keto-D-gluconic acid + ATP <=> 2-Deoxy-5-keto-D-gluconic acid 6-phosphate + ADP (R05661, EC 2.7.1.92). Catalysed by 5-dehydro-2-deoxygluconokinase: BMASAVP1_A1444.
* Benzoyl phosphate <=> Benzoate. Benzoyl phosphate + H2O <=> Benzoate + Orthophosphate (R01421, EC 3.6.1.7). Catalysed by acylphosphatase: acyP (BMASAVP1_0974).
* Cholesterol <=> Cholest-4-en-3-one. Cholesterol + Oxygen <=> Cholest-4-en-3-one + Hydrogen peroxide (R01459, EC 1.1.3.6). Catalysed by cholesterol oxidase: BMASAVP1_1045.
* Pyridoxamine <=> Pyridoxal. Pyridoxamine + H2O + Oxygen <=> Pyridoxal + Ammonia + Hydrogen peroxide (R01710, EC 1.4.3.5). Catalysed by pyridoxamine 5'-phosphate oxidase: pdxH (BMASAVP1_A0659).
* Pyridoxine <=> Pyridoxal. Pyridoxine + Oxygen <=> Pyridoxal + Hydrogen peroxide (R01711, EC 1.4.3.5). Catalysed by pyridoxamine 5'-phosphate oxidase: pdxH.
* L-Homoserine <=> O-Phospho-L-homoserine. ATP + L-Homoserine <=> ADP + O-Phospho-L-homoserine (R01771, EC 2.7.1.39). Catalysed by homoserine kinase type II: thrB (BMASAVP1_1486).
* O-Phospho-L-homoserine <=> L-Threonine. O-Phospho-L-homoserine + H2O <=> L-Threonine + Orthophosphate (R01466, EC 4.2.3.1). Catalysed by threonine synthase: thrC (BMASAVP1_A1874).
* L-Threonine <=> Glycine. L-Threonine <=> Glycine + Acetaldehyde (R00751, EC 4.1.2.48). Catalysed by threonine aldolase: ltaE (BMASAVP1_0834).
* L-Homoserine <=> L-Aspartate 4-semialdehyde. L-Homoserine + NAD+ <=> L-Aspartate 4-semialdehyde + NADH + H+ (R01773, EC 1.1.1.3). Catalysed by homoserine dehydrogenase: hom (BMASAVP1_A1875).
* L-Homoserine <=> L-Aspartate 4-semialdehyde. L-Homoserine + NADP+ <=> L-Aspartate 4-semialdehyde + NADPH + H+ (R01775, EC 1.1.1.3). Catalysed by homoserine dehydrogenase: hom.
* L-Homoserine <=> O-Succinyl-L-homoserine. Succinyl-CoA + L-Homoserine <=> CoA + O-Succinyl-L-homoserine (R01777, EC 2.3.1.46). Catalysed by homoserine O-acetyltransferase/O-succinyltransferase: metX (BMASAVP1_A2907).
* Androsta-1,4-diene-3,17-dione <=> 9alpha-Hydroxyandrosta-1,4-diene-3,17-dione. Androsta-1,4-diene-3,17-dione + 2 Reduced ferredoxin + 2 H+ + Oxygen <=> 9alpha-Hydroxyandrosta-1,4-diene-3,17-dione + 2 Oxidized ferredoxin + H2O (R09860, EC 1.14.15.30). Catalysed by 3-ketosteroid 9alpha-monooxygenase subunit A: BMASAVP1_0187.
* D-Mannonate <=> D-Fructuronate. D-Mannonate + NAD+ <=> D-Fructuronate + NADH + H+ (R02454, EC 1.1.1.57). Catalysed by fructuronate reductase: BMASAVP1_0581.
* (4R,7R)-4-Isopropenyl-7-methyl-2-oxo-oxepanone <=> (3R)-6-Hydroxy-3-isopropenyl-heptanoate. (4R,7R)-4-Isopropenyl-7-methyl-2-oxo-oxepanone + H2O <=> (3R)-6-Hydroxy-3-isopropenyl-heptanoate (R06390, EC 3.1.1.83). Catalysed by epsilon-lactone hydrolase: BMASAVP1_A2776.
* epsilon-Caprolactone <=> 6-Hydroxyhexanoic acid. epsilon-Caprolactone + H2O <=> 6-Hydroxyhexanoic acid (R03751, EC 3.1.1.17, 3.1.1.83). Catalysed by gluconolactonase: BMASAVP1_1190; epsilon-lactone hydrolase: BMASAVP1_A2776.
* N-Succinyl-LL-2,6-diaminoheptanedioate <=> LL-2,6-Diaminoheptanedioate. N-Succinyl-LL-2,6-diaminoheptanedioate + H2O <=> Succinate + LL-2,6-Diaminoheptanedioate (R02734, EC 3.5.1.18). Catalysed by succinyl-diaminopimelate desuccinylase: dapE (BMASAVP1_A2071).
* LL-2,6-Diaminoheptanedioate <=> meso-2,6-Diaminoheptanedioate (R02735, EC 5.1.1.7). Catalysed by diaminopimelate epimerase: dapF (BMASAVP1_A2922).
* meso-2,6-Diaminoheptanedioate <=> L-Lysine. meso-2,6-Diaminoheptanedioate <=> L-Lysine + CO2 (R00451, EC 4.1.1.20). Catalysed by diaminopimelate decarboxylase: BMASAVP1_A0129, lysA (BMASAVP1_A3197).
* L-Fuculose 1-phosphate <=> (S)-Lactaldehyde + Glycerone phosphate. L-Fuculose 1-phosphate <=> Glycerone phosphate + (S)-Lactaldehyde (R02262, EC 4.1.2.17). Catalysed by L-fuculose-phosphate aldolase: BMASAVP1_A0957.
* D-Fructose <=> D-Fructose 1-phosphate. Protein N(pi)-phospho-L-histidine + D-Fructose <=> Protein histidine + D-Fructose 1-phosphate (R03232, EC 2.7.1.202). Catalysed by fructose PTS system EIIA component: BMASAVP1_A0141.
* 2-Carboxy-2,5-dihydro-5-oxofuran-2-acetate <=> 3-Carboxy-cis,cis-muconate (R03307, EC 5.5.1.2). Catalysed by 3-carboxy-cis,cis-muconate cycloisomerase: pcaB (BMASAVP1_1202).
* 2-Carboxy-2,5-dihydro-5-oxofuran-2-acetate <=> 2-Oxo-2,3-dihydrofuran-5-acetate. 2-Carboxy-2,5-dihydro-5-oxofuran-2-acetate <=> 2-Oxo-2,3-dihydrofuran-5-acetate + CO2 (R03470, EC 4.1.1.44). Catalysed by 4-carboxymuconolactone decarboxylase: pcaC (BMASAVP1_0268), BMASAVP1_1121, BMASAVP1_1204, BMASAVP1_A1863.
* D-Allose 6-phosphate <=> D-Allulose 6-phosphate (R09030, EC 5.3.1.6). Catalysed by ribose 5-phosphate isomerase B: rpiB.
* 7-Methyl-3-oxo-6-octenoyl-CoA <=> 5-Methylhex-4-enoyl-CoA + Acetyl-CoA. 7-Methyl-3-oxo-6-octenoyl-CoA + CoA <=> 5-Methylhex-4-enoyl-CoA + Acetyl-CoA (R08091, EC 2.3.1.16). Catalysed by acetyl-CoA acyltransferase: BMASAVP1_A1926, BMASAVP1_A2746, BMASAVP1_A3483.
* (2E)-5-Methylhexa-2,4-dienoyl-CoA <=> 3-Hydroxy-5-methylhex-4-enoyl-CoA. (2E)-5-Methylhexa-2,4-dienoyl-CoA + H2O <=> 3-Hydroxy-5-methylhex-4-enoyl-CoA (R08093, EC 4.2.1.17). Catalysed by enoyl-CoA hydratase: fadB1; 3-hydroxyacyl-CoA dehydrogenase / enoyl-CoA hydratase / 3-hydroxybutyryl-CoA epimerase: BMASAVP1_A3485.
* 3-Hydroxy-5-methylhex-4-enoyl-CoA <=> 5-Methyl-3-oxo-4-hexenoyl-CoA. 3-Hydroxy-5-methylhex-4-enoyl-CoA + NAD+ <=> 5-Methyl-3-oxo-4-hexenoyl-CoA + NADH + H+ (R08094, EC 1.1.1.35). Catalysed by 3-hydroxyacyl-CoA dehydrogenase / enoyl-CoA hydratase / 3-hydroxybutyryl-CoA epimerase: BMASAVP1_A3485.
* 5-Methyl-3-oxo-4-hexenoyl-CoA <=> 3-Methylcrotonyl-CoA. 5-Methyl-3-oxo-4-hexenoyl-CoA + CoA <=> 3-Methylcrotonyl-CoA + Acetyl-CoA (R08095, EC 2.3.1.16). Catalysed by acetyl-CoA acyltransferase: BMASAVP1_A1926, BMASAVP1_A2746, BMASAVP1_A3483.
* 4-Hydroxyphenylglyoxylate <=> 4-Hydroxybenzaldehyde. 4-Hydroxyphenylglyoxylate <=> 4-Hydroxybenzaldehyde + CO2 (R02672, EC 4.1.1.7). Catalysed by benzoylformate decarboxylase: mdlC (BMASAVP1_A0645).
* 2-Aminoethylphosphonate <=> Phosphonoacetaldehyde. 2-Aminoethylphosphonate + Pyruvate <=> Phosphonoacetaldehyde + L-Alanine (R04152, EC 2.6.1.37). Catalysed by 2-aminoethylphosphonate-pyruvate transaminase: phnW (BMASAVP1_0760), BMASAVP1_1756.
* O-Phospho-L-serine <=> 3-Phosphonooxypyruvate. O-Phospho-L-serine + 2-Oxoglutarate <=> 3-Phosphonooxypyruvate + L-Glutamate (R04173, EC 2.6.1.52). Catalysed by phosphoserine aminotransferase: serC-2 (BMASAVP1_A2127), serC-1 (BMASAVP1_A2576).
* 2,3,4,5-Tetrahydrodipicolinate <=> (2S,4S)-4-Hydroxy-2,3,4,5-tetrahydrodipicolinate. 2,3,4,5-Tetrahydrodipicolinate + NAD+ + H2O <=> (2S,4S)-4-Hydroxy-2,3,4,5-tetrahydrodipicolinate + NADH + H+ (R04198, EC 1.17.1.8). Catalysed by 4-hydroxy-tetrahydrodipicolinate reductase: dapB (BMASAVP1_A0373).
* 2,3,4,5-Tetrahydrodipicolinate <=> (2S,4S)-4-Hydroxy-2,3,4,5-tetrahydrodipicolinate. 2,3,4,5-Tetrahydrodipicolinate + NADP+ + H2O <=> (2S,4S)-4-Hydroxy-2,3,4,5-tetrahydrodipicolinate + NADPH + H+ (R04199, EC 1.17.1.8). Catalysed by 4-hydroxy-tetrahydrodipicolinate reductase: dapB.
* 3-Chloro-cis,cis-muconate <=> Protoanemonin. 3-Chloro-cis,cis-muconate <=> Protoanemonin + Hydrochloric acid + CO2 (R05390, EC 5.5.1.1). Catalysed by muconate cycloisomerase: catB.
* Protoanemonin <=> cis-Acetylacrylate. Protoanemonin + H2O <=> cis-Acetylacrylate (R05510, EC 3.1.1.45). Catalysed by carboxymethylenebutenolidase: BMASAVP1_1506, BMASAVP1_A3413.
* 2,3,4,5-Tetrahydrodipicolinate <=> N-Succinyl-2-L-amino-6-oxoheptanedioate. Succinyl-CoA + 2,3,4,5-Tetrahydrodipicolinate + H2O <=> CoA + N-Succinyl-2-L-amino-6-oxoheptanedioate (R04365, EC 2.3.1.117). Catalysed by 2,3,4,5-tetrahydropyridine-2,6-dicarboxylate N-succinyltransferase: dapD (BMASAVP1_A2069).
* N-Succinyl-LL-2,6-diaminoheptanedioate <=> N-Succinyl-2-L-amino-6-oxoheptanedioate. N-Succinyl-LL-2,6-diaminoheptanedioate + 2-Oxoglutarate <=> N-Succinyl-2-L-amino-6-oxoheptanedioate + L-Glutamate (R04475, EC 2.6.1.17). Catalysed by acetylornithine/N-succinyldiaminopimelate aminotransferase: argD (BMASAVP1_A0946); N-succinyldiaminopimelate aminotransferase: BMASAVP1_A2068.
* cis-4-Carboxymethylenebut-2-en-4-olide <=> 2-Maleylacetate. cis-4-Carboxymethylenebut-2-en-4-olide + H2O <=> 2-Maleylacetate (R03893, EC 3.1.1.45). Catalysed by carboxymethylenebutenolidase: BMASAVP1_1506, BMASAVP1_A3413.
* Chloroacetaldehyde <=> Chloroacetic acid. Chloroacetaldehyde + NAD+ + H2O <=> Chloroacetic acid + NADH + H+ (R05286, EC 1.2.1.3). Catalysed by aldehyde dehydrogenase (NAD+): aldA, BMASAVP1_A2278.
* Chloroacetic acid <=> Glycolate. Chloroacetic acid + H2O <=> Glycolate + Hydrochloric acid (R05287, EC 3.8.1.2). Catalysed by 2-haloacid dehalogenase: BMASAVP1_0669, dehII-1 (BMASAVP1_1404), dehII-2 (BMASAVP1_A2091).
* 4-Methylmuconolactone <=> 3-Methyl-cis,cis-hexadienedioate (R05300, EC 5.5.1.1). Catalysed by muconate cycloisomerase: catB.
* trans-3-Chloro-2-propene-1-ol <=> trans-3-Chloroallyl aldehyde. trans-3-Chloro-2-propene-1-ol + NAD+ <=> trans-3-Chloroallyl aldehyde + NADH + H+ (R05233, EC 1.1.1.1). Catalysed by S-(hydroxymethyl)glutathione dehydrogenase / alcohol dehydrogenase: BMASAVP1_A0622; alcohol dehydrogenase, propanol-preferring: BMASAVP1_1300, BMASAVP1_1333.
* trans-3-Chloroallyl aldehyde <=> trans-3-Chloroacrylic acid. trans-3-Chloroallyl aldehyde + H2O <=> trans-3-Chloroacrylic acid + 2 H+ (R05237, EC 1.2.1.3). Catalysed by aldehyde dehydrogenase (NAD+): aldA, BMASAVP1_A2278.
* cis-3-Chloro-2-propene-1-ol <=> cis-3-Chloroallyl aldehyde. cis-3-Chloro-2-propene-1-ol + NAD+ <=> cis-3-Chloroallyl aldehyde + NADH + H+ (R05234, EC 1.1.1.1). Catalysed by S-(hydroxymethyl)glutathione dehydrogenase / alcohol dehydrogenase: BMASAVP1_A0622; alcohol dehydrogenase, propanol-preferring: BMASAVP1_1300, BMASAVP1_1333.
* cis-3-Chloroallyl aldehyde <=> cis-3-Chloroacrylic acid. cis-3-Chloroallyl aldehyde + H2O <=> cis-3-Chloroacrylic acid + 2 H+ (R05238, EC 1.2.1.3). Catalysed by aldehyde dehydrogenase (NAD+): aldA, BMASAVP1_A2278.
* Phenylacetaldehyde <=> Phenylacetic acid. Phenylacetaldehyde + NAD+ + H2O <=> Phenylacetic acid + NADH + H+ (R02536, EC 1.2.1.39). Catalysed by phenylacetaldehyde dehydrogenase: BMASAVP1_0348, BMASAVP1_A3290.
* Benzoylacetyl-CoA <=> Benzoyl-CoA. Benzoylacetyl-CoA + CoA <=> Benzoyl-CoA + Acetyl-CoA (R05506, EC 2.3.1.16). Catalysed by acetyl-CoA acyltransferase: BMASAVP1_A1926, BMASAVP1_A2746, BMASAVP1_A3483.
* 3-(3-Hydroxyphenyl)propanoic acid <=> 3-(2,3-Dihydroxyphenyl)propanoate. 3-(3-Hydroxyphenyl)propanoic acid + Oxygen + NADH + H+ <=> 3-(2,3-Dihydroxyphenyl)propanoate + H2O + NAD+ (R06786, EC 1.14.13.127). Catalysed by 3-(3-hydroxy-phenyl)propionate hydroxylase: BMASAVP1_A0853.
* Phenylpropanoate <=> cis-3-(Carboxy-ethyl)-3,5-cyclo-hexadiene-1,2-diol. Phenylpropanoate + Oxygen + NADH + H+ <=> cis-3-(Carboxy-ethyl)-3,5-cyclo-hexadiene-1,2-diol + NAD+ (R06782, EC 1.14.12.19). Catalysed by 3-phenylpropionate/trans-cinnamate dioxygenase ferredoxin reductase component: BMASAVP1_0309; 3-phenylpropionate/trans-cinnamate dioxygenase ferredoxin component: BMASAVP1_0321.
* 4-Chlorocatechol <=> 3-Chloro-cis,cis-muconate. 4-Chlorocatechol + Oxygen <=> 3-Chloro-cis,cis-muconate (R04258, EC 1.13.11.1). Catalysed by catechol 1,2-dioxygenase: catA.
* cis-2-Chloro-4-carboxymethylenebut-2-en-1,4-olide <=> 2-Chloromaleylacetate. cis-2-Chloro-4-carboxymethylenebut-2-en-1,4-olide + H2O <=> 2-Chloromaleylacetate (R05511, EC 3.1.1.45). Catalysed by carboxymethylenebutenolidase: BMASAVP1_1506, BMASAVP1_A3413.
* trans-4-Carboxymethylenebut-2-en-4-olide <=> 2-Maleylacetate. trans-4-Carboxymethylenebut-2-en-4-olide + H2O <=> 2-Maleylacetate (R06838, EC 3.1.1.45). Catalysed by carboxymethylenebutenolidase: BMASAVP1_1506, BMASAVP1_A3413.
* D-Mannonate <=> 2-Dehydro-3-deoxy-D-gluconate. D-Mannonate <=> 2-Dehydro-3-deoxy-D-gluconate + H2O (R05606, EC 4.2.1.8). Catalysed by mannonate dehydratase: BMASAVP1_0583.
* Ferulate <=> Feruloyl-CoA. Ferulate + CoA + ATP <=> Feruloyl-CoA + Products of ATP breakdown (R05744, EC 6.2.1.34). Catalysed by trans-feruloyl-CoA synthase: fcs (BMASAVP1_A3343).
* N-Cyclohexylformamide <=> Cyclohexyl isocyanide. N-Cyclohexylformamide <=> Cyclohexyl isocyanide + H2O (R05771, EC 4.2.1.103). Catalysed by cyclohexyl-isocyanide hydratase: BMASAVP1_1415.
* (4S,7R)-4-Isopropenyl-7-methyl-2-oxo-oxepanone <=> (3S)-6-Hydroxy-3-isopropenyl-heptanoate. (4S,7R)-4-Isopropenyl-7-methyl-2-oxo-oxepanone + H2O <=> (3S)-6-Hydroxy-3-isopropenyl-heptanoate (R06392, EC 3.1.1.83). Catalysed by epsilon-lactone hydrolase: BMASAVP1_A2776.
* 2,5-Dichloro-carboxymethylenebut-2-en-4-olide <=> 2,5-Dichloro-4-oxohex-2-enedioate. 2,5-Dichloro-carboxymethylenebut-2-en-4-olide + H2O <=> 2,5-Dichloro-4-oxohex-2-enedioate (R06835, EC 3.1.1.45). Catalysed by carboxymethylenebutenolidase: BMASAVP1_1506, BMASAVP1_A3413.
* 4-Hydroxyphenacyl alcohol <=> 4-Hydroxybenzoate. 4-Hydroxyphenacyl alcohol + Oxygen <=> 4-Hydroxybenzoate + Formate (R01305, EC 1.13.11.41). Catalysed by 2,4'-dihydroxyacetophenone dioxygenase: BMASAVP1_0499.
* 1-Hydroxymethylnaphthalene <=> 1-Naphthaldehyde. 1-Hydroxymethylnaphthalene + NAD+ <=> 1-Naphthaldehyde + NADH + H+ (R06917, EC 1.1.1.1). Catalysed by S-(hydroxymethyl)glutathione dehydrogenase / alcohol dehydrogenase: BMASAVP1_A0622; alcohol dehydrogenase, propanol-preferring: BMASAVP1_1300, BMASAVP1_1333.
* (2-Naphthyl)methanol <=> 2-Naphthaldehyde. (2-Naphthyl)methanol + NAD+ <=> 2-Naphthaldehyde + NADH + H+ (R06927, EC 1.1.1.1). Catalysed by S-(hydroxymethyl)glutathione dehydrogenase / alcohol dehydrogenase: BMASAVP1_A0622; alcohol dehydrogenase, propanol-preferring: BMASAVP1_1300, BMASAVP1_1333.
* 2-Phenylacetamide <=> Phenylacetic acid. 2-Phenylacetamide + H2O <=> Phenylacetic acid + Ammonia (R02540, EC 3.5.1.4). Catalysed by amidase: BMASAVP1_0302, BMASAVP1_1087, BMASAVP1_A1098, nylA.
* alpha-Oxo-benzeneacetic acid <=> Benzaldehyde. alpha-Oxo-benzeneacetic acid <=> Benzaldehyde + CO2 (R01764, EC 4.1.1.7). Catalysed by benzoylformate decarboxylase: mdlC.
* Thiobenzamide <=> Thiobenzamide S-oxide. Thiobenzamide + Oxygen + NADPH + H+ <=> Thiobenzamide S-oxide + NADP+ + H2O (R07836, EC 1.14.13.-). Catalysed by monooxygenase: BMASAVP1_1261.
* Thiobenzamide S-oxide <=> Thiobenzamide S,S-dioxide. Thiobenzamide S-oxide + NADPH + H+ + Oxygen <=> Thiobenzamide S,S-dioxide + NADP+ + H2O (R07837, EC 1.14.13.-). Catalysed by monooxygenase: BMASAVP1_1261.
* Benzamide <=> Benzoate. Benzamide + H2O <=> Benzoate + Ammonia (R05590, EC 3.5.1.4). Catalysed by amidase: BMASAVP1_0302, BMASAVP1_1087, BMASAVP1_A1098, nylA.
* 2-Fluorobenzoate <=> 2-Fluorocyclohexadiene-cis,cis-1,2-diol-1-carboxylate. 2-Fluorobenzoate + NADH + H+ + Oxygen <=> 2-Fluorocyclohexadiene-cis,cis-1,2-diol-1-carboxylate + NAD+ (R08100, EC 1.14.12.10). Catalysed by benzoate/toluate 1,2-dioxygenase subunit alpha: benA; benzoate/toluate 1,2-dioxygenase subunit beta: benB; benzoate/toluate 1,2-dioxygenase reductase component: benC.
* 2-Fluorobenzoate <=> 6-Fluorocyclohexadiene-cis,cis-1,2-diol-1-carboxylate. 2-Fluorobenzoate + NADH + H+ + Oxygen <=> 6-Fluorocyclohexadiene-cis,cis-1,2-diol-1-carboxylate + NAD+ (R08101, EC 1.14.12.10). Catalysed by benzoate/toluate 1,2-dioxygenase subunit alpha: benA; benzoate/toluate 1,2-dioxygenase subunit beta: benB; benzoate/toluate 1,2-dioxygenase reductase component: benC.
* 3-Fluorocatechol <=> 2-Fluoro-cis,cis-muconate. 3-Fluorocatechol + Oxygen <=> 2-Fluoro-cis,cis-muconate (R08114, EC 1.13.11.1). Catalysed by catechol 1,2-dioxygenase: catA.
* 5-Fluoromuconolactone <=> 2-Maleylacetate. 5-Fluoromuconolactone + H2O <=> 2-Maleylacetate + Hydrofluoric acid (R08120, EC 3.1.1.45). Catalysed by carboxymethylenebutenolidase: BMASAVP1_1506, BMASAVP1_A3413.
* 4-Fluorocatechol <=> 3-Fluoro-cis,cis-muconate. 4-Fluorocatechol + Oxygen <=> 3-Fluoro-cis,cis-muconate (R08115, EC 1.13.11.1). Catalysed by catechol 1,2-dioxygenase: catA.
* 3-Fluoro-cis,cis-muconate <=> 4-Fluoromuconolactone (R08116, EC 5.5.1.1). Catalysed by muconate cycloisomerase: catB.
* 4-Fluoromuconolactone <=> 2-Maleylacetate. 4-Fluoromuconolactone + H2O <=> 2-Maleylacetate + Hydrofluoric acid (R08121, EC 3.1.1.45). Catalysed by carboxymethylenebutenolidase: BMASAVP1_1506, BMASAVP1_A3413.
* 3-Fluorobenzoate <=> 3-Fluorocyclohexadiene-cis,cis-1,2-diol-1-carboxylate. 3-Fluorobenzoate + NADH + Oxygen + H+ <=> 3-Fluorocyclohexadiene-cis,cis-1,2-diol-1-carboxylate + NAD+ (R08108, EC 1.14.12.10). Catalysed by benzoate/toluate 1,2-dioxygenase subunit alpha: benA; benzoate/toluate 1,2-dioxygenase subunit beta: benB; benzoate/toluate 1,2-dioxygenase reductase component: benC.
* 3-Fluorocyclohexadiene-cis,cis-1,2-diol-1-carboxylate <=> 3-Fluorocatechol. 3-Fluorocyclohexadiene-cis,cis-1,2-diol-1-carboxylate + NAD+ <=> 3-Fluorocatechol + NADH + CO2 + H+ (R08111, EC 1.3.1.25). Catalysed by dihydroxycyclohexadiene carboxylate dehydrogenase: benD.
* 3-Fluorobenzoate <=> 5-Fluorocyclohexadiene-cis,cis-1,2-diol-1-carboxylate. 3-Fluorobenzoate + NADH + H+ + Oxygen <=> 5-Fluorocyclohexadiene-cis,cis-1,2-diol-1-carboxylate + NAD+ (R08109, EC 1.14.12.10). Catalysed by benzoate/toluate 1,2-dioxygenase subunit alpha: benA; benzoate/toluate 1,2-dioxygenase subunit beta: benB; benzoate/toluate 1,2-dioxygenase reductase component: benC.
* 5-Fluorocyclohexadiene-cis,cis-1,2-diol-1-carboxylate <=> 4-Fluorocatechol. 5-Fluorocyclohexadiene-cis,cis-1,2-diol-1-carboxylate + NAD+ <=> 4-Fluorocatechol + NADH + CO2 + H+ (R08112, EC 1.3.1.25). Catalysed by dihydroxycyclohexadiene carboxylate dehydrogenase: benD.
* 4-Fluorobenzoate <=> 4-Fluorocyclohexadiene-cis,cis-1,2-diol-1-carboxylate. 4-Fluorobenzoate + NADH + H+ + Oxygen <=> 4-Fluorocyclohexadiene-cis,cis-1,2-diol-1-carboxylate + NAD+ (R08110, EC 1.14.12.10). Catalysed by benzoate/toluate 1,2-dioxygenase subunit alpha: benA; benzoate/toluate 1,2-dioxygenase subunit beta: benB; benzoate/toluate 1,2-dioxygenase reductase component: benC.
* 4-Fluorocyclohexadiene-cis,cis-1,2-diol-1-carboxylate <=> 4-Fluorocatechol. 4-Fluorocyclohexadiene-cis,cis-1,2-diol-1-carboxylate + NAD+ <=> 4-Fluorocatechol + NADH + CO2 + H+ (R08113, EC 1.3.1.25). Catalysed by dihydroxycyclohexadiene carboxylate dehydrogenase: benD.
* Tetrachlorocatechol <=> Tetrachloro-cis,cis-muconate. Tetrachlorocatechol + Oxygen <=> Tetrachloro-cis,cis-muconate (R09134, EC 1.13.11.1). Catalysed by catechol 1,2-dioxygenase: catA.
* 2,3,5-Trichlorodienelactone <=> 2,3,5-Trichloromaleylacetate. 2,3,5-Trichlorodienelactone + H2O <=> 2,3,5-Trichloromaleylacetate (R09136, EC 3.1.1.45). Catalysed by carboxymethylenebutenolidase: BMASAVP1_1506, BMASAVP1_A3413.
* 3-Chloro-2-methyldienelactone <=> 3-Chloro-2-methylmaleylacetate. 3-Chloro-2-methyldienelactone + H2O <=> 3-Chloro-2-methylmaleylacetate (R09220, EC 3.1.1.45). Catalysed by carboxymethylenebutenolidase: BMASAVP1_1506, BMASAVP1_A3413.
* 2-Chloro-5-methyl-cis-dienelactone <=> 2-Chloro-5-methylmaleylacetate. 2-Chloro-5-methyl-cis-dienelactone + H2O <=> 2-Chloro-5-methylmaleylacetate (R09222, EC 3.1.1.45). Catalysed by carboxymethylenebutenolidase: BMASAVP1_1506, BMASAVP1_A3413.
* 1D-chiro-Inositol <=> 1-Keto-D-chiro-inositol. 1D-chiro-Inositol + NAD+ <=> 1-Keto-D-chiro-inositol + NADH + H+ (R09951, EC 1.1.1.369). Catalysed by myo-inositol 2-dehydrogenase / D-chiro-inositol 1-dehydrogenase: BMASAVP1_A1449, BMASAVP1_A1451.
* Methanesulfonic acid <=> Sulfite. Methanesulfonic acid + Reduced FMN + Oxygen <=> FMN + Sulfite + H2O + Formaldehyde (R10206, EC 1.14.14.34, 1.14.14.5). Catalysed by alkanesulfonate monooxygenase: ssuD (BMASAVP1_A1725).
* 3,24-Dioxocholest-4-en-26-oyl-CoA <=> 3-Oxochol-4-en-24-oyl-CoA. 3,24-Dioxocholest-4-en-26-oyl-CoA + CoA <=> 3-Oxochol-4-en-24-oyl-CoA + Propanoyl-CoA (R13467, EC 2.3.1.16). Catalysed by acetyl-CoA acyltransferase: BMASAVP1_A1926, BMASAVP1_A2746, BMASAVP1_A3483.
* 3,22-Dioxochol-4-en-24-oyl-CoA <=> 3-Oxopregnene-20-carboxyl-CoA. 3,22-Dioxochol-4-en-24-oyl-CoA + CoA <=> 3-Oxopregnene-20-carboxyl-CoA + Acetyl-CoA (R13471, EC 2.3.1.16). Catalysed by acetyl-CoA acyltransferase: BMASAVP1_A1926, BMASAVP1_A2746, BMASAVP1_A3483.
* 3-[(3aS,4S,5R,7aS)-5-Hydroxy-7a-methyl-1-oxooctahydro-1H-inden-4-yl]-3-oxopropanoyl-CoA <=> (3aS,4S,5R,7aS)-5-Hydroxy-7a-methyl-1-oxooctahydro-1H-indene-4-carboxyl-CoA + Acetyl-CoA. 3-[(3aS,4S,5R,7aS)-5-Hydroxy-7a-methyl-1-oxooctahydro-1H-inden-4-yl]-3-oxopropanoyl-CoA + CoA <=> (3aS,4S,5R,7aS)-5-Hydroxy-7a-methyl-1-oxooctahydro-1H-indene-4-carboxyl-CoA + Acetyl-CoA (R13479, EC 2.3.1.16). Catalysed by acetyl-CoA acyltransferase: BMASAVP1_A1926, BMASAVP1_A2746, BMASAVP1_A3483.
* 9-Carboxy-6-methyl-3,7-dioxononanoyl-CoA <=> 7-Carboxy-4-methyl-5-oxoheptanoyl-CoA. 9-Carboxy-6-methyl-3,7-dioxononanoyl-CoA + CoA <=> 7-Carboxy-4-methyl-5-oxoheptanoyl-CoA + Acetyl-CoA (R13483, EC 2.3.1.16). Catalysed by acetyl-CoA acyltransferase: BMASAVP1_A1926, BMASAVP1_A2746, BMASAVP1_A3483.
* Guanidine <=> Carboxyguanidine. ATP + Guanidine + HCO3- <=> ADP + Orthophosphate + Carboxyguanidine (R13626, EC 6.3.4.26). Catalysed by urea/guanidine carboxylase: BMASAVP1_0896.

Other genes on the map:
* fdx (BMASAVP1_A2212): 2Fe-2S ferredoxin [K04755]

Name of this pathway: Microbial metabolism in diverse environments - Burkholderia mallei SAVP1
KEGG pathway bmv01120

Modules complete in this genome:
* Pentose phosphate pathway, non-oxidative phase, fructose-6P => ribose-5P (M00007)
* Entner-Doudoroff pathway, glucose-6P => glyceraldehyde-3P + pyruvate (M00008)
* Assimilatory sulfate reduction, sulfate => H2S (M00176)
* Assimilatory nitrate reduction, nitrate => ammonia (M00531)
* Dissimilatory nitrate reduction, nitrate => ammonia (M00530)
* Benzoate degradation, benzoate => catechol / methylbenzoate => methylcatechol (M00551)
* Anthranilate degradation, anthranilate => catechol (M00637)
* Catechol ortho-cleavage, catechol => 3-oxoadipate (M00568)
* Phosphate acetyltransferase-acetate kinase pathway, acetyl-CoA => acetate (M00579)
* CAM (Crassulacean acid metabolism), dark (M00168)
* Methylcitrate cycle (M00982)

Related pathways:
* Glycolysis / Gluconeogenesis; Citrate cycle (TCA cycle); Pentose phosphate pathway; Fructose and mannose metabolism; Ascorbate and aldarate metabolism; Purine metabolism; Glycine, serine and threonine metabolism; Lysine biosynthesis; Lysine degradation; Tyrosine metabolism; Phenylalanine metabolism; Chlorocyclohexane and chlorobenzene degradation; Benzoate degradation; Fluorobenzoate degradation; Phosphonate and phosphinate metabolism; Inositol phosphate metabolism; Pyruvate metabolism; Xylene degradation; Toluene degradation; Chloroalkane and chloroalkene degradation; Naphthalene degradation; Aminobenzoate degradation; Glyoxylate and dicarboxylate metabolism; Styrene degradation; Methane metabolism; Carbon fixation by Calvin cycle; Other carbon fixation pathways; Vitamin B6 metabolism; Nicotinate and nicotinamide metabolism; Limonene degradation; Pinene, camphor and geraniol degradation; Nitrogen metabolism; Sulfur metabolism; Caprolactam degradation; Steroid degradation
